Shewanella_baltica_S14_bc11_testmultiplegenomes (TheMEMOLab/SalmonMicrobialGenomeAtlas_SMGA): Glutamate metabolism
Organism: Shewanella baltica
10 reactions and 23 genes.

- D-Glutamate <=> L-glutamate in the cytosol. glutamate racemase (EC 5.1.1.3), encoded by Shewanella_baltica_S14_bc11__testmultiplegenomes.RAST.CDS.3574 or Shewanella_baltica_S14_bc11__testmultiplegenomes.RAST.CDS.192.
- 2-Oxoglutarate + L-alanine <=> L-glutamate + Pyruvate in the cytosol. L-Alanine Transaminase (EC 2.6.1.2), encoded by Shewanella_baltica_S14_bc11__testmultiplegenomes.RAST.CDS.2140.
- ATP + L-glutamate + Ammonium => ADP + L-glutamine + H+ + phosphate in the cytosol. Glutamine Synthetase (EC 6.3.1.2), encoded by Shewanella_baltica_S14_bc11__testmultiplegenomes.RAST.CDS.4276 or Shewanella_baltica_S14_bc11__testmultiplegenomes.RAST.CDS.2143.
- L-glutamine + H2O => L-glutamate + Ammonium in the cytosol. glutaminase (EC 1.4.1.13, 1.4.7.1, 3.5.1.2), encoded by Shewanella_baltica_S14_bc11__testmultiplegenomes.RAST.CDS.3203 or Shewanella_baltica_S14_bc11__testmultiplegenomes.RAST.CDS.1017 or Shewanella_baltica_S14_bc11__testmultiplegenomes.RAST.CDS.1016.
- L-glutamate + H+ => 4-Aminobutanoate + CO2 in the cytosol. Glutamate Decarboxylase (EC 4.1.1.15), encoded by Shewanella_baltica_S14_bc11__testmultiplegenomes.RAST.CDS.2937.
- L-glutamate + H2O + NAD+ => 2-Oxoglutarate + H+ + NADH + Ammonium in the cytosol. glutamate dehydrogenase (NAD) (EC 1.4.1.2, 1.4.1.3, 1.4.1.4), encoded by Shewanella_baltica_S14_bc11__testmultiplegenomes.RAST.CDS.2486.
- L-glutamate + H2O + NADP+ <=> 2-Oxoglutarate + H+ + NADPH + Ammonium in the cytosol. glutamate dehydrogenase (NADP) (EC 1.4.1.13, 1.4.1.3, 1.4.1.4), encoded by (Shewanella_baltica_S14_bc11__testmultiplegenomes.RAST.CDS.2841 or Shewanella_baltica_S14_bc11__testmultiplegenomes.RAST.CDS.298 or Shewanella_baltica_S14_bc11__testmultiplegenomes.RAST.CDS.1025 or Shewanella_baltica_S14_bc11__testmultiplegenomes.RAST.CDS.297 or Shewanella_baltica_S14_bc11__testmultiplegenomes.RAST.CDS.4317 or Shewanella_baltica_S14_bc11__testmultiplegenomes.RAST.CDS.4218 or Shewanella_baltica_S14_bc11__testmultiplegenomes.RAST.CDS.1384 or Shewanella_baltica_S14_bc11__testmultiplegenomes.RAST.CDS.3329 or Shewanella_baltica_S14_bc11__testmultiplegenomes.RAST.CDS.4407 or Shewanella_baltica_S14_bc11__testmultiplegenomes.RAST.CDS.759 or Shewanella_baltica_S14_bc11__testmultiplegenomes.RAST.CDS.350) or Shewanella_baltica_S14_bc11__testmultiplegenomes.RAST.CDS.3330.
- 2 L-glutamate + NADP+ <=> 2-Oxoglutarate + L-glutamine + H+ + NADPH in the cytosol. L-Glutamate:NADP+ oxidoreductase (transaminating), encoded by (Shewanella_baltica_S14_bc11__testmultiplegenomes.RAST.CDS.1384 or Shewanella_baltica_S14_bc11__testmultiplegenomes.RAST.CDS.3329 or Shewanella_baltica_S14_bc11__testmultiplegenomes.RAST.CDS.4407 or Shewanella_baltica_S14_bc11__testmultiplegenomes.RAST.CDS.350 or Shewanella_baltica_S14_bc11__testmultiplegenomes.RAST.CDS.759 or Shewanella_baltica_S14_bc11__testmultiplegenomes.RAST.CDS.4218 or Shewanella_baltica_S14_bc11__testmultiplegenomes.RAST.CDS.297 or Shewanella_baltica_S14_bc11__testmultiplegenomes.RAST.CDS.4317 or Shewanella_baltica_S14_bc11__testmultiplegenomes.RAST.CDS.1025 or Shewanella_baltica_S14_bc11__testmultiplegenomes.RAST.CDS.298 or Shewanella_baltica_S14_bc11__testmultiplegenomes.RAST.CDS.2841) and Shewanella_baltica_S14_bc11__testmultiplegenomes.RAST.CDS.3330.
- 1-Pyrroline-5-carboxylate + 2 H2O + NADP+ <=> L-glutamate + H+ + NADPH in the cytosol. (S)-1-pyrroline-5-carboxylate:NADP+ oxidoreductase, encoded by Shewanella_baltica_S14_bc11__testmultiplegenomes.RAST.CDS.3705.
- L-Glutamate 5-semialdehyde + H2O + NAD+ => L-glutamate + 2 H+ + NADH in the cytosol. 1-pyrroline-5-carboxylate dehydrogenase (EC 1.2.1.88, 1.5.1.12), encoded by Shewanella_baltica_S14_bc11__testmultiplegenomes.RAST.CDS.3705.